Metabolic pathways - Veillonella orientalis (part 2 of 5)
KEGG pathway vor01100
Organism: Veillonella orientalis (Prokaryotes > Bacteria > other Bacillota > Veillonella)
The steps and any description are KEGG's general ones. This genome's genes are matched to them by orthology.

## Pyrimidine deoxyribonucleotide biosynthesis, UDP => dTTP (module M00938, complete in this genome)
(2) dUDP <=> dUTP. Reaction R02331 (VEIS_06510), as in step 8 of module M00053.
(3) dUTP <=> dUMP. dUTP + H2O <=> dUMP + Diphosphate (R02100, EC 3.6.1.23). Catalysed by dUTP diphosphatase: dut (VEIS_05220).
(4) dUMP <=> dTMP. dUMP + 5,10-Methylenetetrahydrofolate <=> Dihydrofolate + dTMP (R02101, EC 2.1.1.45). Catalysed by thymidylate synthase: thyA (VEIS_13690).
(5) dTMP <=> dTDP. ATP + dTMP <=> ADP + dTDP (R02094, EC 2.7.4.9). Catalysed by dTMP kinase: VEIS_12120.
(6) dTDP <=> dTTP. ATP + dTDP <=> ADP + dTTP (R02093, EC 2.7.4.6). Catalysed by nucleoside-diphosphate kinase: VEIS_06510.

## Guanine ribonucleotide biosynthesis, IMP => GDP,GTP (module M00050, complete in this genome)
(1) IMP <=> Xanthosine 5'-phosphate. IMP + NAD+ + H2O <=> Xanthosine 5'-phosphate + NADH + H+ (R01130, EC 1.1.1.205). Catalysed by IMP dehydrogenase: guaB (VEIS_08020).
(2) Xanthosine 5'-phosphate <=> GMP. ATP + Xanthosine 5'-phosphate + Ammonia <=> AMP + Diphosphate + GMP (R01230, EC 6.3.5.2). Catalysed by GMP synthase (glutamine-hydrolysing): guaA (VEIS_01740), yfeJ (VEIS_04440). Alternatively: ATP + Xanthosine 5'-phosphate + L-Glutamine + H2O <=> AMP + Diphosphate + GMP + L-Glutamate (R01231, EC 6.3.5.2). Catalysed by GMP synthase (glutamine-hydrolysing): guaA, yfeJ.
(3) GMP <=> GDP. ATP + GMP <=> ADP + GDP (R00332, EC 2.7.4.8). Catalysed by guanylate kinase: VEIS_05910.
(4) GDP <=> GTP. ATP + GDP <=> ADP + GTP (R00330, EC 2.7.4.6). Catalysed by nucleoside-diphosphate kinase: VEIS_06510.

## Pyrimidine ribonucleotide biosynthesis, UMP => UDP/UTP,CDP/CTP (module M00052, complete in this genome)
(1) UMP <=> UDP. ATP + UMP <=> ADP + UDP (R00158, EC 2.7.4.22). Catalysed by uridylate kinase: pyrH (VEIS_06070).
(2) UDP <=> UTP. ATP + UDP <=> ADP + UTP (R00156, EC 2.7.4.6). Catalysed by nucleoside-diphosphate kinase: VEIS_06510.
(3) UTP <=> CTP. ATP + UTP + Ammonia <=> ADP + Orthophosphate + CTP (R00571, EC 6.3.4.2). Catalysed by CTP synthase: pyrG (VEIS_15700). Alternatively: ATP + UTP + L-Glutamine + H2O <=> ADP + Orthophosphate + CTP + L-Glutamate (R00573, EC 6.3.4.2). Catalysed by CTP synthase: pyrG.
(4) CTP <=> CDP. ATP + CDP <=> ADP + CTP (R00570, EC 2.7.4.6). Catalysed by nucleoside-diphosphate kinase: VEIS_06510.

## ADP-LDmanHep biosynthesis, sedoheptulose-7P => ADP-LDmanHep (module M00064, complete in this genome)
(1) Sedoheptulose 7-phosphate <=> D-glycero-beta-D-manno-Heptose 7-phosphate (R05645, EC 5.3.1.28). Catalysed by D-sedoheptulose 7-phosphate isomerase: gmhA (VEIS_10700).
(2) D-glycero-beta-D-manno-Heptose 7-phosphate <=> D-glycero-beta-D-manno-Heptose 1,7-bisphosphate. ATP + D-glycero-beta-D-manno-Heptose 7-phosphate <=> ADP + D-glycero-beta-D-manno-Heptose 1,7-bisphosphate (R05646, EC 2.7.1.167). Catalysed by D-beta-D-heptose 7-phosphate kinase / D-beta-D-heptose 1-phosphate adenosyltransferase: hldE (VEIS_10690).
(3) D-glycero-beta-D-manno-Heptose 1,7-bisphosphate <=> D-glycero-beta-D-manno-Heptose 1-phosphate. D-glycero-beta-D-manno-Heptose 1,7-bisphosphate + H2O <=> D-glycero-beta-D-manno-Heptose 1-phosphate + Orthophosphate (R05647, EC 3.1.3.82). Catalysed by D-glycero-D-manno-heptose 1,7-bisphosphate phosphatase: VEIS_10670.
(4) D-glycero-beta-D-manno-Heptose 1-phosphate <=> ADP-D-glycero-beta-D-manno-heptose. ATP + D-glycero-beta-D-manno-Heptose 1-phosphate <=> Diphosphate + ADP-D-glycero-beta-D-manno-heptose (R05644, EC 2.7.7.70). Catalysed by D-beta-D-heptose 7-phosphate kinase / D-beta-D-heptose 1-phosphate adenosyltransferase: hldE.
(5) ADP-D-glycero-beta-D-manno-heptose <=> ADP-L-glycero-beta-D-manno-heptose (R05176, EC 5.1.3.20). Catalysed by ADP-L-glycero-D-manno-heptose 6-epimerase: hldD (VEIS_10680).

## Pentose phosphate pathway, non-oxidative phase, fructose-6P => ribose-5P (module M00007, complete in this genome)
(1) D-Fructose 6-phosphate + D-Glyceraldehyde 3-phosphate <=> D-Erythrose 4-phosphate + D-Xylulose 5-phosphate (R01067, EC 2.2.1.1). Catalysed by transketolase: tkt (VEIS_05540), VEIS_05550.
(2) D-Erythrose 4-phosphate + D-Fructose 6-phosphate <=> Sedoheptulose 7-phosphate + D-Glyceraldehyde 3-phosphate. Sedoheptulose 7-phosphate + D-Glyceraldehyde 3-phosphate <=> D-Erythrose 4-phosphate + D-Fructose 6-phosphate (R08575, EC 2.2.1.2). Catalysed by transaldolase: tal1 (VEIS_13070).
(3) Sedoheptulose 7-phosphate + D-Glyceraldehyde 3-phosphate <=> D-Ribose 5-phosphate + D-Xylulose 5-phosphate (R01641, EC 2.2.1.1). Catalysed by transketolase: tkt, VEIS_05550.
(4) D-Xylulose 5-phosphate <=> D-Ribulose 5-phosphate. D-Ribulose 5-phosphate <=> D-Xylulose 5-phosphate (R01529, EC 5.1.3.1). Catalysed by ribulose-phosphate 3-epimerase: rpe (VEIS_06040).
(5) D-Ribulose 5-phosphate <=> D-Ribose 5-phosphate. D-Ribose 5-phosphate <=> D-Ribulose 5-phosphate (R01056, EC 5.3.1.6). Catalysed by ribose 5-phosphate isomerase B: VEIS_08470.

## Coenzyme A biosynthesis, pantothenate => CoA (module M00120, complete in this genome)
(1) Pantothenate <=> D-4'-Phosphopantothenate. ATP + Pantothenate <=> ADP + D-4'-Phosphopantothenate (R03018, EC 2.7.1.33). Catalysed by type III pantothenate kinase: coaX (VEIS_13150).
(2) D-4'-Phosphopantothenate <=> (R)-4'-Phosphopantothenoyl-L-cysteine. CTP + D-4'-Phosphopantothenate + L-Cysteine <=> CMP + Diphosphate + (R)-4'-Phosphopantothenoyl-L-cysteine (R04231, EC 6.3.2.5). Catalysed by phosphopantothenoylcysteine decarboxylase / phosphopantothenate---cysteine ligase: VEIS_05930.
(3) (R)-4'-Phosphopantothenoyl-L-cysteine <=> Pantetheine 4'-phosphate. (R)-4'-Phosphopantothenoyl-L-cysteine <=> Pantetheine 4'-phosphate + CO2 (R03269, EC 4.1.1.36). Catalysed by phosphopantothenoylcysteine decarboxylase / phosphopantothenate---cysteine ligase: VEIS_05930.
(4) Pantetheine 4'-phosphate <=> Dephospho-CoA. ATP + Pantetheine 4'-phosphate <=> Diphosphate + Dephospho-CoA (R03035, EC 2.7.7.3). Catalysed by pantetheine-phosphate adenylyltransferase: coaD (VEIS_05850).
(5) Dephospho-CoA <=> CoA. ATP + Dephospho-CoA <=> ADP + CoA (R00130, EC 2.7.1.24). Catalysed by dephospho-CoA kinase: coaE (VEIS_05280).

## Biotin biosynthesis, pimeloyl-ACP/CoA => biotin (module M00123, complete in this genome)
(1) Pimeloyl-[acyl-carrier protein] <=> 8-Amino-7-oxononanoate. Pimeloyl-[acyl-carrier protein] + L-Alanine <=> 8-Amino-7-oxononanoate + Acyl-carrier protein + CO2 (R10124, EC 2.3.1.47). Catalysed by 8-amino-7-oxononanoate synthase: kbl (VEIS_07520).
(2) New starting compound: Pimeloyl-CoA <=> 8-Amino-7-oxononanoate. Pimeloyl-CoA + L-Alanine <=> 8-Amino-7-oxononanoate + CoA + CO2 (R03210, EC 2.3.1.47). Catalysed by 8-amino-7-oxononanoate synthase: kbl.
(3) 8-Amino-7-oxononanoate <=> 7,8-Diaminononanoate. S-Adenosyl-L-methionine + 8-Amino-7-oxononanoate <=> S-Adenosyl-4-methylthio-2-oxobutanoate + 7,8-Diaminononanoate (R03231, EC 2.6.1.62). Catalysed by adenosylmethionine---8-amino-7-oxononanoate aminotransferase: bioA (VEIS_02210).
(4) 7,8-Diaminononanoate <=> Dethiobiotin. ATP + 7,8-Diaminononanoate + CO2 <=> ADP + Orthophosphate + Dethiobiotin (R03182, EC 6.3.3.3). Catalysed by dethiobiotin synthetase: bioD (VEIS_02200).
(5) Dethiobiotin <=> Biotin. Dethiobiotin + Sulfur donor + 2 S-Adenosyl-L-methionine + 2 e- + 2 H+ <=> Biotin + 2 L-Methionine + 2 5'-Deoxyadenosine (R01078, EC 2.8.1.6). Catalysed by biotin synthase: VEIS_01380, bioB (VEIS_01990).

## Adenine ribonucleotide biosynthesis, IMP => ADP,ATP (module M00049, complete in this genome)
(1) IMP <=> N6-(1,2-Dicarboxyethyl)-AMP. GTP + IMP + L-Aspartate <=> GDP + Orthophosphate + N6-(1,2-Dicarboxyethyl)-AMP (R01135, EC 6.3.4.4). Catalysed by adenylosuccinate synthase: purA (VEIS_17830).
(2) N6-(1,2-Dicarboxyethyl)-AMP <=> AMP. N6-(1,2-Dicarboxyethyl)-AMP <=> Fumarate + AMP (R01083, EC 4.3.2.2). Catalysed by adenylosuccinate lyase: purB (VEIS_17850).
(3) AMP <=> ADP. ATP + AMP <=> 2 ADP (R00127, EC 2.7.4.3). Catalysed by adenylate kinase: VEIS_14540.
(4) ADP <=> ATP. ATP + NDP <=> ADP + Nucleoside triphosphate (R00331, EC 2.7.4.6). Catalysed by nucleoside-diphosphate kinase: VEIS_06510.

## CMP-KDO biosynthesis, ribulose-5P => CMP-KDO (module M00063, complete in this genome)
(1) D-Ribulose 5-phosphate <=> D-Arabinose 5-phosphate. D-Arabinose 5-phosphate <=> D-Ribulose 5-phosphate (R01530, EC 5.3.1.13). Catalysed by arabinose-5-phosphate isomerase: kdsD (VEIS_12790).
(2) D-Arabinose 5-phosphate <=> 3-Deoxy-D-manno-octulosonate 8-phosphate. 3-Deoxy-D-manno-octulosonate 8-phosphate + Orthophosphate <=> Phosphoenolpyruvate + D-Arabinose 5-phosphate + H2O (R03254, EC 2.5.1.55). Catalysed by 2-dehydro-3-deoxyphosphooctonate aldolase (KDO 8-P synthase): kdsA (VEIS_12800).
(3) 3-Deoxy-D-manno-octulosonate 8-phosphate <=> 3-Deoxy-D-manno-octulosonate. 3-Deoxy-D-manno-octulosonate 8-phosphate + H2O <=> 3-Deoxy-D-manno-octulosonate + Orthophosphate (R03350, EC 3.1.3.45). Catalysed by 3-deoxy-D-manno-octulosonate 8-phosphate phosphatase (KDO 8-P phosphatase): VEIS_12780.
(4) 3-Deoxy-D-manno-octulosonate <=> CMP-3-deoxy-D-manno-octulosonate. CTP + 3-Deoxy-D-manno-octulosonate <=> Diphosphate + CMP-3-deoxy-D-manno-octulosonate (R03351, EC 2.7.7.38). Catalysed by 3-deoxy-manno-octulosonate cytidylyltransferase (CMP-KDO synthetase): kdsB (VEIS_12810).

## C1-unit interconversion, prokaryotes (module M00140, complete in this genome)
(1) Tetrahydrofolate <=> 5,10-Methylenetetrahydrofolate. 5,10-Methylenetetrahydrofolate + Glycine + H2O <=> Tetrahydrofolate + L-Serine (R00945, EC 2.1.2.1). Catalysed by glycine hydroxymethyltransferase: glyA (VEIS_08460).
(2) 5,10-Methylenetetrahydrofolate <=> 5,10-Methenyltetrahydrofolate. 5,10-Methylenetetrahydrofolate + NADP+ <=> 5,10-Methenyltetrahydrofolate + NADPH (R01220, EC 1.5.1.5). Catalysed by methylenetetrahydrofolate dehydrogenase (NADP+) / methenyltetrahydrofolate cyclohydrolase: folD (VEIS_15010).
(3) 5,10-Methenyltetrahydrofolate <=> 10-Formyltetrahydrofolate. 5,10-Methenyltetrahydrofolate + H2O <=> 10-Formyltetrahydrofolate + H+ (R01655, EC 3.5.4.9). Catalysed by methylenetetrahydrofolate dehydrogenase (NADP+) / methenyltetrahydrofolate cyclohydrolase: folD; methenyltetrahydrofolate cyclohydrolase: VEIS_10470.
(4) 10-Formyltetrahydrofolate <=> Tetrahydrofolate. Tetrahydrofolate + Formate + ATP <=> ADP + Orthophosphate + 10-Formyltetrahydrofolate (R00943, EC 6.3.4.3). Catalysed by formate--tetrahydrofolate ligase: fhs (VEIS_10480).

## Leucine biosynthesis, 2-oxoisovalerate => 2-oxoisocaproate (module M00432, complete in this genome)
(1) 3-Methyl-2-oxobutanoic acid + Acetyl-CoA <=> alpha-Isopropylmalate. alpha-Isopropylmalate + CoA <=> Acetyl-CoA + 3-Methyl-2-oxobutanoic acid + H2O (R01213, EC 2.3.3.13). Catalysed by 2-isopropylmalate synthase: leuA (VEIS_00830).
(2) alpha-Isopropylmalate => (2R,3S)-3-Isopropylmalate. alpha-Isopropylmalate <=> 2-Isopropylmaleate + H2O (R03968, EC 4.2.1.33). Catalysed by 3-isopropylmalate/(R)-2-methylmalate dehydratase large subunit: leuC (VEIS_00840); 3-isopropylmalate/(R)-2-methylmalate dehydratase small subunit: VEIS_00850. Then: (2R,3S)-3-Isopropylmalate <=> 2-Isopropylmaleate + H2O (R04001, EC 4.2.1.33). Catalysed by 3-isopropylmalate/(R)-2-methylmalate dehydratase large subunit: leuC; 3-isopropylmalate/(R)-2-methylmalate dehydratase small subunit: VEIS_00850.
(3) (2R,3S)-3-Isopropylmalate <=> 4-Methyl-2-oxopentanoate. (2R,3S)-3-Isopropylmalate + NAD+ <=> (2S)-2-Isopropyl-3-oxosuccinate + NADH + H+ (R04426, EC 1.1.1.85). Catalysed by 3-isopropylmalate dehydrogenase: leuB (VEIS_00860). Then: 4-Methyl-2-oxopentanoate + CO2 <=> (2S)-2-Isopropyl-3-oxosuccinate (R01652). Non-enzymatic.

## Proline biosynthesis, glutamate => proline (module M00015, complete in this genome)
(1) L-Glutamate <=> L-Glutamyl 5-phosphate. ATP + L-Glutamate <=> ADP + L-Glutamyl 5-phosphate (R00239, EC 2.7.2.11). Catalysed by glutamate 5-kinase: proB (VEIS_05620).
(2) L-Glutamyl 5-phosphate <=> L-Glutamate 5-semialdehyde. L-Glutamate 5-semialdehyde + Orthophosphate + NADP+ <=> L-Glutamyl 5-phosphate + NADPH + H+ (R03313, EC 1.2.1.41). Catalysed by glutamate-5-semialdehyde dehydrogenase: proA (VEIS_05630).
(3) L-Glutamate 5-semialdehyde <=> (S)-1-Pyrroline-5-carboxylate. L-Glutamate 5-semialdehyde <=> (S)-1-Pyrroline-5-carboxylate + H2O (R03314). Non-enzymatic.
(4) (S)-1-Pyrroline-5-carboxylate <=> L-Proline. L-Proline + NADP+ <=> (S)-1-Pyrroline-5-carboxylate + NADPH + H+ (R01251, EC 1.5.1.2). Catalysed by pyrroline-5-carboxylate reductase: proC1 (VEIS_14080).

## Phosphatidylethanolamine (PE) biosynthesis, PA => PS => PE (module M00093, complete in this genome)
(1) Phosphatidate <=> CDP-diacylglycerol. CTP + Phosphatidate <=> Diphosphate + CDP-diacylglycerol (R01799, EC 2.7.7.41). Catalysed by phosphatidate cytidylyltransferase: cdsA (VEIS_06110).
(2) CDP-diacylglycerol <=> Phosphatidylserine. CDP-diacylglycerol + L-Serine <=> CMP + Phosphatidylserine (R01800, EC 2.7.8.8). Catalysed by CDP-diacylglycerol---serine O-phosphatidyltransferase: pssA (VEIS_07990).
(3) Phosphatidylserine <=> Phosphatidylethanolamine. Phosphatidylserine <=> Phosphatidylethanolamine + CO2 (R02055, EC 4.1.1.65). Catalysed by phosphatidylserine decarboxylase: psd (VEIS_08000).

## Arginine biosynthesis, ornithine => arginine (module M00844, complete in this genome)
(1) Carbamoyl phosphate + L-Ornithine <=> L-Citrulline. Carbamoyl phosphate + L-Ornithine <=> Orthophosphate + L-Citrulline (R01398, EC 2.1.3.3). Catalysed by ornithine carbamoyltransferase: arcB (VEIS_05050).
(2) L-Citrulline + L-Aspartate <=> N-(L-Arginino)succinate. ATP + L-Citrulline + L-Aspartate <=> AMP + Diphosphate + N-(L-Arginino)succinate (R01954, EC 6.3.4.5). Catalysed by argininosuccinate synthase: argG (VEIS_15530).
(3) N-(L-Arginino)succinate <=> L-Arginine + Fumarate. N-(L-Arginino)succinate <=> Fumarate + L-Arginine (R01086, EC 4.3.2.1). Catalysed by argininosuccinate lyase: argH (VEIS_15520).

## Cysteine biosynthesis, serine => cysteine (module M00021, complete in this genome)
(1) L-Serine <=> O-Acetyl-L-serine. L-Serine + Acetyl-CoA <=> O-Acetyl-L-serine + CoA (R00586, EC 2.3.1.30). Catalysed by serine O-acetyltransferase: VEIS_01330.
(2) O-Acetyl-L-serine + Hydrogen sulfide <=> L-Cysteine. O-Acetyl-L-serine + Hydrogen sulfide <=> L-Cysteine + Acetate (R00897, EC 2.5.1.47). Catalysed by cysteine synthase: cysK_1 (VEIS_01320), cysK_2 (VEIS_15660).

## Phosphate acetyltransferase-acetate kinase pathway, acetyl-CoA => acetate (module M00579, complete in this genome)
(1) Acetyl-CoA <=> Acetyl phosphate. Acetyl-CoA + Orthophosphate <=> CoA + Acetyl phosphate (R00230, EC 2.3.1.8). Catalysed by phosphate acetyltransferase: VEIS_17490.
(2) Acetyl phosphate <=> Acetate. ATP + Acetate <=> ADP + Acetyl phosphate (R00315, EC 2.7.2.1). Catalysed by acetate kinase: ackA (VEIS_09900).

## UDP-GlcA/GalA biosynthesis, UDP-Glc => UDP-GlcA => UDP-GalA (module M00999, complete in this genome)
(1) UDP-glucose <=> UDP-glucuronate. UDP-glucose + H2O + 2 NAD+ <=> UDP-glucuronate + 2 NADH + 2 H+ (R00286, EC 1.1.1.22). Catalysed by UDPglucose 6-dehydrogenase: VEIS_11400.
(2) UDP-glucuronate <=> UDP-D-galacturonate (R01385, EC 5.1.3.6). Catalysed by UDP-glucuronate 4-epimerase: VEIS_11410.

## UDP-Galf biosynthesis, UDP-Glc => UDP-Galf (module M01004, complete in this genome)
(1) UDP-glucose <=> UDP-alpha-D-galactose (R00291, EC 5.1.3.2). Catalysed by UDP-glucose 4-epimerase: GalE (VEIS_11640), VEIS_11670.
(2) UDP-alpha-D-galactose <=> UDP-alpha-D-galactofuranose (R00505, EC 5.4.99.9). Catalysed by UDP-galactopyranose mutase: VEIS_00280.

## Tetrahydrofolate biosynthesis, GTP => THF (module M00126, partly present)
(1) GTP <=> Formamidopyrimidine nucleoside triphosphate. GTP + H2O <=> Formamidopyrimidine nucleoside triphosphate (R00428, EC 3.5.4.16). Catalysed by GTP cyclohydrolase IA: folE (VEIS_13300).
(2) Formamidopyrimidine nucleoside triphosphate <=> 2,5-Diaminopyrimidine nucleoside triphosphate. Formamidopyrimidine nucleoside triphosphate + H2O <=> 2,5-Diaminopyrimidine nucleoside triphosphate + Formate (R05046, EC 3.5.4.16). Catalysed by GTP cyclohydrolase IA: folE.
(3) 2,5-Diaminopyrimidine nucleoside triphosphate <=> 2,5-Diamino-6-(5'-triphosphoryl-3',4'-trihydroxy-2'-oxopentyl)-amino-4-oxopyrimidine (R05048, EC 3.5.4.16). Catalysed by GTP cyclohydrolase IA: folE.
(4) 2,5-Diamino-6-(5'-triphosphoryl-3',4'-trihydroxy-2'-oxopentyl)-amino-4-oxopyrimidine <=> 7,8-Dihydroneopterin 3'-triphosphate. 7,8-Dihydroneopterin 3'-triphosphate + H2O <=> 2,5-Diamino-6-(5'-triphosphoryl-3',4'-trihydroxy-2'-oxopentyl)-amino-4-oxopyrimidine (R04639, EC 3.5.4.16). Catalysed by GTP cyclohydrolase IA: folE.
(5) 7,8-Dihydroneopterin 3'-triphosphate <=> Dihydroneopterin phosphate. Reaction R04638. No gene is listed for this step.
(6) Dihydroneopterin phosphate <=> 7,8-Dihydroneopterin. Reaction R04621. No gene is listed for this step.
(7) 7,8-Dihydroneopterin <=> 6-(Hydroxymethyl)-7,8-dihydropterin. 7,8-Dihydroneopterin <=> Glycolaldehyde + 6-(Hydroxymethyl)-7,8-dihydropterin (R03504, EC 4.1.2.25). Catalysed by 7,8-dihydroneopterin aldolase/epimerase/oxygenase: folB (VEIS_13280).
(8) 6-(Hydroxymethyl)-7,8-dihydropterin <=> 6-Hydroxymethyl-7,8-dihydropterin diphosphate. ATP + 6-(Hydroxymethyl)-7,8-dihydropterin <=> AMP + 6-Hydroxymethyl-7,8-dihydropterin diphosphate (R03503, EC 2.7.6.3). Catalysed by 2-amino-4-hydroxy-6-hydroxymethyldihydropteridine diphosphokinase: folK (VEIS_13270).
(9) From the product of step 7: 6-(Hydroxymethyl)-7,8-dihydropterin <=> Dihydropteroate. 6-(Hydroxymethyl)-7,8-dihydropterin + 4-Aminobenzoate <=> Dihydropteroate + H2O (R03066, EC 2.5.1.15). Catalysed by dihydropteroate synthase: sul (VEIS_13290).
(10) From the product of step 8: 6-Hydroxymethyl-7,8-dihydropterin diphosphate <=> Dihydropteroate. 6-Hydroxymethyl-7,8-dihydropterin diphosphate + 4-Aminobenzoate <=> Diphosphate + Dihydropteroate (R03067, EC 2.5.1.15). Catalysed by dihydropteroate synthase: sul.
(11) Dihydropteroate <=> Dihydrofolate. ATP + Dihydropteroate + L-Glutamate <=> ADP + Orthophosphate + Dihydrofolate (R02237, EC 6.3.2.12, 6.3.2.17). Catalysed by dihydrofolate synthase / folylpolyglutamate synthase: VEIS_10110.
(12) Dihydrofolate <=> Tetrahydrofolate. Tetrahydrofolate + NAD+ <=> Dihydrofolate + NADH + H+ (R00936, EC 1.5.1.3). Catalysed by dihydrofolate reductase: dfrA (VEIS_13680). Alternatively: Tetrahydrofolate + NADP+ <=> Dihydrofolate + NADPH + H+ (R00939, EC 1.5.1.3). Catalysed by dihydrofolate reductase: dfrA.

## De novo purine biosynthesis, PRPP + glutamine => IMP (module M00048, partly present)
(1) 5-Phospho-alpha-D-ribose 1-diphosphate + L-Glutamine <=> 5-Phosphoribosylamine. 5-Phosphoribosylamine + Diphosphate + L-Glutamate <=> L-Glutamine + 5-Phospho-alpha-D-ribose 1-diphosphate + H2O (R01072, EC 2.4.2.14). Catalysed by amidophosphoribosyltransferase: VEIS_03490.
(2) 5-Phosphoribosylamine <=> 5'-Phosphoribosylglycinamide. ATP + 5-Phosphoribosylamine + Glycine <=> ADP + Orthophosphate + 5'-Phosphoribosylglycinamide (R04144, EC 6.3.4.13). Catalysed by phosphoribosylamine---glycine ligase: purD (VEIS_03530).
(3) 5'-Phosphoribosylglycinamide <=> 5'-Phosphoribosyl-N-formylglycinamide. 10-Formyltetrahydrofolate + 5'-Phosphoribosylglycinamide <=> Tetrahydrofolate + 5'-Phosphoribosyl-N-formylglycinamide (R04325, EC 2.1.2.2). Catalysed by phosphoribosylglycinamide formyltransferase 1: purN (VEIS_03510).
(4) 5'-Phosphoribosyl-N-formylglycinamide <=> 2-(Formamido)-N1-(5'-phosphoribosyl)acetamidine. ATP + 5'-Phosphoribosyl-N-formylglycinamide + L-Glutamine + H2O <=> ADP + Orthophosphate + 2-(Formamido)-N1-(5'-phosphoribosyl)acetamidine + L-Glutamate (R04463, EC 6.3.5.3). Catalysed by phosphoribosylformylglycinamidine synthase: VEIS_03420.
(5) 2-(Formamido)-N1-(5'-phosphoribosyl)acetamidine <=> Aminoimidazole ribotide. ATP + 2-(Formamido)-N1-(5'-phosphoribosyl)acetamidine <=> ADP + Orthophosphate + Aminoimidazole ribotide (R04208, EC 6.3.3.1). Catalysed by phosphoribosylformylglycinamidine cyclo-ligase: purM (VEIS_03500).
(6) Aminoimidazole ribotide <=> 5-Carboxyamino-1-(5-phospho-D-ribosyl)imidazole. Reaction R07404. No gene is listed for this step.
(7) 5-Carboxyamino-1-(5-phospho-D-ribosyl)imidazole <=> 1-(5-Phospho-D-ribosyl)-5-amino-4-imidazolecarboxylate (R07405, EC 5.4.99.18). Catalysed by 5-(carboxyamino)imidazole ribonucleotide mutase: VEIS_03470.
(8) 1-(5-Phospho-D-ribosyl)-5-amino-4-imidazolecarboxylate <=> 1-(5'-Phosphoribosyl)-5-amino-4-(N-succinocarboxamide)-imidazole. ATP + 1-(5-Phospho-D-ribosyl)-5-amino-4-imidazolecarboxylate + L-Aspartate <=> ADP + Orthophosphate + 1-(5'-Phosphoribosyl)-5-amino-4-(N-succinocarboxamide)-imidazole (R04591, EC 6.3.2.6). Catalysed by phosphoribosylaminoimidazole-succinocarboxamide synthase: purC (VEIS_03480).
(9) 1-(5'-Phosphoribosyl)-5-amino-4-(N-succinocarboxamide)-imidazole <=> 1-(5'-Phosphoribosyl)-5-amino-4-imidazolecarboxamide. 1-(5'-Phosphoribosyl)-5-amino-4-(N-succinocarboxamide)-imidazole <=> Fumarate + 1-(5'-Phosphoribosyl)-5-amino-4-imidazolecarboxamide (R04559, EC 4.3.2.2). Catalysed by adenylosuccinate lyase: purB.
(10) 1-(5'-Phosphoribosyl)-5-amino-4-imidazolecarboxamide <=> 1-(5'-Phosphoribosyl)-5-formamido-4-imidazolecarboxamide. 10-Formyltetrahydrofolate + 1-(5'-Phosphoribosyl)-5-amino-4-imidazolecarboxamide <=> Tetrahydrofolate + 1-(5'-Phosphoribosyl)-5-formamido-4-imidazolecarboxamide (R04560, EC 2.1.2.3). Catalysed by phosphoribosylaminoimidazolecarboxamide formyltransferase / IMP cyclohydrolase: purH (VEIS_03520).
(11) 1-(5'-Phosphoribosyl)-5-formamido-4-imidazolecarboxamide <=> IMP. IMP + H2O <=> 1-(5'-Phosphoribosyl)-5-formamido-4-imidazolecarboxamide (R01127, EC 3.5.4.10). Catalysed by phosphoribosylaminoimidazolecarboxamide formyltransferase / IMP cyclohydrolase: purH.

## KDO2-lipid A biosynthesis, Raetz pathway, LpxL-LpxM type (module M00060, partly present)
(1) UDP-N-acetyl-alpha-D-glucosamine <=> UDP-3-O-(3-hydroxytetradecanoyl)-N-acetylglucosamine. (3R)-3-Hydroxytetradecanoyl-[acyl-carrier protein] + UDP-N-acetyl-alpha-D-glucosamine <=> Acyl-carrier protein + UDP-3-O-(3-hydroxytetradecanoyl)-N-acetylglucosamine (R04567, EC 2.3.1.129). Catalysed by UDP-N-acetylglucosamine acyltransferase: lpxA (VEIS_12870).
(2) UDP-3-O-(3-hydroxytetradecanoyl)-N-acetylglucosamine <=> UDP-3-O-(3-hydroxytetradecanoyl)-D-glucosamine. UDP-3-O-(3-hydroxytetradecanoyl)-N-acetylglucosamine + H2O <=> UDP-3-O-(3-hydroxytetradecanoyl)-D-glucosamine + Acetate (R04587, EC 3.5.1.108). Catalysed by UDP-3-O-[3-hydroxymyristoyl] N-acetylglucosamine deacetylase: lpxC (VEIS_12890).
(3) UDP-3-O-(3-hydroxytetradecanoyl)-D-glucosamine <=> UDP-2,3-bis(3-hydroxytetradecanoyl)glucosamine. UDP-3-O-(3-hydroxytetradecanoyl)-D-glucosamine + (3R)-3-Hydroxytetradecanoyl-[acyl-carrier protein] <=> UDP-2,3-bis(3-hydroxytetradecanoyl)glucosamine + Acyl-carrier protein (R04550, EC 2.3.1.191). Catalysed by UDP-3-O-[3-hydroxymyristoyl] glucosamine N-acyltransferase: lpxD (VEIS_12910).
(4) UDP-2,3-bis(3-hydroxytetradecanoyl)glucosamine <=> Lipid X. UDP-2,3-bis(3-hydroxytetradecanoyl)glucosamine + H2O <=> UMP + Lipid X (R04549, EC 3.6.1.54). Catalysed by UDP-2,3-diacylglucosamine hydrolase: VEIS_12860.
(5) UDP-2,3-bis(3-hydroxytetradecanoyl)glucosamine + Lipid X <=> Lipid A disaccharide. UDP-2,3-bis(3-hydroxytetradecanoyl)glucosamine + Lipid X <=> UDP + Lipid A disaccharide (R04606, EC 2.4.1.182). Catalysed by lipid-A-disaccharide synthase: lpxB (VEIS_12850).
(6) Lipid A disaccharide <=> 2,3,2'3'-Tetrakis(3-hydroxytetradecanoyl)-D-glucosaminyl-1,6-beta-D-glucosamine 1,4'-bisphosphate. ATP + Lipid A disaccharide <=> ADP + 2,3,2'3'-Tetrakis(3-hydroxytetradecanoyl)-D-glucosaminyl-1,6-beta-D-glucosamine 1,4'-bisphosphate (R04657, EC 2.7.1.130). Catalysed by tetraacyldisaccharide 4'-kinase: lpxK (VEIS_12820).
(7) 2,3,2'3'-Tetrakis(3-hydroxytetradecanoyl)-D-glucosaminyl-1,6-beta-D-glucosamine 1,4'-bisphosphate <=> 3-Deoxy-D-manno-octulosonyl-lipid IV(A). 2,3,2'3'-Tetrakis(3-hydroxytetradecanoyl)-D-glucosaminyl-1,6-beta-D-glucosamine 1,4'-bisphosphate + CMP-3-deoxy-D-manno-octulosonate <=> 3-Deoxy-D-manno-octulosonyl-lipid IV(A) + CMP (R04658, EC 2.4.99.12). Catalysed by 3-deoxy-D-manno-octulosonic-acid transferase: kdtA (VEIS_12830).
(8) 3-Deoxy-D-manno-octulosonyl-lipid IV(A) <=> KDO2-lipid IVA. 3-Deoxy-D-manno-octulosonyl-lipid IV(A) + CMP-3-deoxy-D-manno-octulosonate <=> KDO2-lipid IVA + CMP (R05074, EC 2.4.99.13). Catalysed by 3-deoxy-D-manno-octulosonic-acid transferase: kdtA.
(9) KDO2-lipid IVA <=> Lauroyl-KDO2-lipid IV(A). Dodecanoyl-[acyl-carrier protein] + KDO2-lipid IVA <=> Lauroyl-KDO2-lipid IV(A) + Acyl-carrier protein (R05146, EC 2.3.1.241). Catalysed by Kdo2-lipid IVA lauroyltransferase/acyltransferase: VEIS_12770, VEIS_12900.
(10) Lauroyl-KDO2-lipid IV(A) <=> KDO2-lipid A. Reaction R05075. No gene is listed for this step.

## Glycolysis (Embden-Meyerhof pathway), glucose => pyruvate (module M00001, partly present)
(1) alpha-D-Glucose <=> alpha-D-Glucose 6-phosphate. Reaction R01786 or R02189 or R09085. No gene is listed for this step.
(2) alpha-D-Glucose 6-phosphate <=> D-Fructose 6-phosphate (R13199, EC 5.3.1.9). Catalysed by glucose-6-phosphate isomerase: pgi (VEIS_11650).
(3) D-Fructose 6-phosphate <=> D-Fructose 1,6-bisphosphate. ATP + D-Fructose 6-phosphate <=> ADP + D-Fructose 1,6-bisphosphate (R00756, EC 2.7.1.11). Catalysed by 6-phosphofructokinase 1: pfkA (VEIS_08250).
(4) D-Fructose 1,6-bisphosphate <=> Glycerone phosphate + D-Glyceraldehyde 3-phosphate. Reaction R01068 (VEIS_09030), as in step 7 of module M00003.
(5) Glycerone phosphate <=> D-Glyceraldehyde 3-phosphate. Reaction R01015 (tpiA), as in step 6 of module M00003.
(6) D-Glyceraldehyde 3-phosphate <=> 3-Phospho-D-glyceroyl phosphate. Reaction R01061 (VEIS_08430), as in step 5 of module M00003.
(7) 3-Phospho-D-glyceroyl phosphate <=> 3-Phospho-D-glycerate. Reaction R01512 (pgk), as in step 4 of module M00003.
(8) 3-Phospho-D-glycerate <=> 2-Phospho-D-glycerate. Reaction R01518 (gpmI), as in step 3 of module M00003.
(9) 2-Phospho-D-glycerate <=> Phosphoenolpyruvate. Reaction R00658 (eno), as in step 2 of module M00003.
(10) Phosphoenolpyruvate <=> Pyruvate. ATP + Pyruvate <=> ADP + Phosphoenolpyruvate (R00200, EC 2.7.1.40). Catalysed by pyruvate kinase: pyk (VEIS_13900).

## Heme biosynthesis, plants and bacteria, glutamate => heme (module M00121, partly present)
(1) L-Glutamate <=> L-Glutamyl-tRNA(Glu). tRNA(Glu) + L-Glutamate + ATP <=> L-Glutamyl-tRNA(Glu) + Diphosphate + AMP (R05578, EC 6.1.1.17, 6.1.1.24). Catalysed by glutamyl-tRNA synthetase: gluQ (VEIS_08780); nondiscriminating glutamyl-tRNA synthetase: VEIS_07650.
(2) L-Glutamyl-tRNA(Glu) <=> (S)-4-Amino-5-oxopentanoate. Reaction R04109 (hemA), as in step 1 of module M00926.
(3) (S)-4-Amino-5-oxopentanoate <=> 5-Aminolevulinate. Reaction R02272 (hemL), as in step 2 of module M00926.
(4) 5-Aminolevulinate <=> Porphobilinogen. Reaction R00036 (VEIS_14020), as in step 3 of module M00926.
(5) Porphobilinogen <=> Hydroxymethylbilane. Reaction R00084 (hemC), as in step 4 of module M00926.
(6) Hydroxymethylbilane <=> Uroporphyrinogen III. Reaction R03165 (hemD), as in step 5 of module M00926.
(7) Uroporphyrinogen III <=> Coproporphyrinogen III. Reaction R03197 (hemE), as in step 6 of module M00926.
(8) Coproporphyrinogen III <=> Protoporphyrinogen IX. Reaction R03220 or R06895. No gene is listed for this step.
(9) Protoporphyrinogen IX <=> Protoporphyrin. Protoporphyrinogen IX + 3 Oxygen <=> Protoporphyrin + 3 Hydrogen peroxide (R03222, EC 1.3.3.4). Catalysed by protoporphyrinogen/coproporphyrinogen III oxidase: VEIS_02040.
(10) Protoporphyrin <=> Heme. Protoporphyrin + Fe2+ <=> Heme + 2 H+ (R00310, EC 4.98.1.1). Catalysed by protoporphyrin/coproporphyrin ferrochelatase: hemH.

## Cobalamin biosynthesis, cobyrinate a,c-diamide => cobalamin (module M00122, partly present)
(1) Cob(II)yrinate a,c diamide <=> Adenosyl cobyrinate a,c diamide. 2 ATP + 2 Cob(II)yrinate a,c diamide + [Reduced NADPH---hemoprotein reductase] <=> 2 Triphosphate + 2 Adenosyl cobyrinate a,c diamide + [Oxidized NADPH---hemoprotein reductase] (R12184, EC 2.5.1.17). Catalysed by cob(I)alamin adenosyltransferase: VEIS_06520; cob(I)alamin adenosyltransferase: VEIS_08830, btuR (VEIS_18650).
(2) Adenosyl cobyrinate a,c diamide <=> Adenosyl cobyrinate hexaamide. Adenosyl cobyrinate a,c diamide + 4 L-Glutamine + 4 ATP + 4 H2O <=> Adenosyl cobyrinate hexaamide + 4 L-Glutamate + 4 Orthophosphate + 4 ADP (R05225, EC 6.3.5.10). Catalysed by adenosylcobyric acid synthase: cobQ (VEIS_06550).
(3) Adenosyl cobyrinate hexaamide <=> Adenosyl cobinamide. ATP + Adenosyl cobyrinate hexaamide + (R)-1-Aminopropan-2-ol <=> ADP + Orthophosphate + Adenosyl cobinamide (R07302, EC 6.3.1.10). Catalysed by adenosylcobinamide-phosphate synthase: cobD (VEIS_06560).
(4) Adenosyl cobinamide <=> Adenosyl cobinamide phosphate. Adenosyl cobinamide + ATP <=> Adenosyl cobinamide phosphate + ADP (R05221, EC 2.7.1.156). Catalysed by adenosylcobinamide kinase / adenosylcobinamide-phosphate guanylyltransferase: cobP (VEIS_06540). Alternatively: Adenosyl cobinamide + GTP <=> Adenosyl cobinamide phosphate + GDP (R06558, EC 2.7.1.156). Catalysed by adenosylcobinamide kinase / adenosylcobinamide-phosphate guanylyltransferase: cobP.
Alternative to steps 3-4: Adenosyl cobyrinate hexaamide <=> Adenosyl cobinamide phosphate. Adenosyl cobyrinate hexaamide + D-1-Aminopropan-2-ol O-phosphate + ATP <=> Adenosyl cobinamide phosphate + ADP + Orthophosphate (R06529, EC 6.3.1.10). Catalysed by adenosylcobinamide-phosphate synthase: cobD.
(5) Adenosyl cobinamide phosphate <=> Adenosine-GDP-cobinamide. Adenosyl cobinamide phosphate + GTP <=> Adenosine-GDP-cobinamide + Diphosphate (R05222, EC 2.7.7.62). Catalysed by adenosylcobinamide kinase / adenosylcobinamide-phosphate guanylyltransferase: cobP.
(6) New starting compound: Dimethylbenzimidazole <=> N1-(5-Phospho-alpha-D-ribosyl)-5,6-dimethylbenzimidazole. Nicotinate D-ribonucleotide + Dimethylbenzimidazole <=> Nicotinate + N1-(5-Phospho-alpha-D-ribosyl)-5,6-dimethylbenzimidazole + H+ (R04148, EC 2.4.2.21). Catalysed by nicotinate-nucleotide--dimethylbenzimidazole phosphoribosyltransferase: cobT_1 (VEIS_14360), cobT_2 (VEIS_14370), cobT_3 (VEIS_15980), cobT_4 (VEIS_16130).
(7) N1-(5-Phospho-alpha-D-ribosyl)-5,6-dimethylbenzimidazole <=> alpha-Ribazole. Reaction R04594. No gene is listed for this step.
(8) Adenosine-GDP-cobinamide + alpha-Ribazole <=> Cobamide coenzyme. Cobamide coenzyme + GMP <=> Adenosine-GDP-cobinamide + alpha-Ribazole (R05223, EC 2.7.8.26). Catalysed by adenosylcobinamide-GDP ribazoletransferase: cobS (VEIS_06570).

## Riboflavin biosynthesis, plants and bacteria, GTP => riboflavin/FMN/FAD (module M00125, partly present)
(1) GTP <=> 2,5-Diamino-6-(5-phospho-D-ribosylamino)pyrimidin-4(3H)-one. GTP + 4 H2O <=> Formate + 2,5-Diamino-6-(5-phospho-D-ribosylamino)pyrimidin-4(3H)-one + 2 Orthophosphate (R00425, EC 3.5.4.25). Catalysed by 3,4-dihydroxy 2-butanone 4-phosphate synthase / GTP cyclohydrolase II: ribA (VEIS_07010).
(2) 2,5-Diamino-6-(5-phospho-D-ribosylamino)pyrimidin-4(3H)-one <=> 5-Amino-6-(5'-phosphoribosylamino)uracil. 2,5-Diamino-6-(5-phospho-D-ribosylamino)pyrimidin-4(3H)-one + H2O <=> 5-Amino-6-(5'-phosphoribosylamino)uracil + Ammonia (R03459, EC 3.5.4.26). Catalysed by diaminohydroxyphosphoribosylaminopyrimidine deaminase / 5-amino-6-(5-phosphoribosylamino)uracil reductase: ribD (VEIS_07030).
(3) 5-Amino-6-(5'-phosphoribosylamino)uracil <=> 5-Amino-6-(5'-phospho-D-ribitylamino)uracil. 5-Amino-6-(5'-phospho-D-ribitylamino)uracil + NADP+ <=> 5-Amino-6-(5'-phosphoribosylamino)uracil + NADPH + H+ (R03458, EC 1.1.1.193). Catalysed by diaminohydroxyphosphoribosylaminopyrimidine deaminase / 5-amino-6-(5-phosphoribosylamino)uracil reductase: ribD.
(4) 5-Amino-6-(5'-phospho-D-ribitylamino)uracil <=> 5-Amino-6-(1-D-ribitylamino)uracil. Reaction R07280. No gene is listed for this step.
